. (ModelSEED/MicrobiomeNotebooks): Pyrimidine metabolism
Organism: Veillonella dispar ATCC 17748
42 reactions and 29 genes.
The model file names no subsystems; reactions are grouped by the subsystem or pathway that their identifiers have in BiGG, VMH, KEGG or MetaCyc, so a group may be only a fragment of its pathway.

- ATP + CMP + H+ <-> ADP + CDP in the cytosol. ATP:CMP phosphotransferase (EC 2.7.4.14, 2.7.4.25), encoded by NBPJEL_05510.
- CDP + trdrd -> H2O + dCDP + trdox in the cytosol. 2'-Deoxycytidine diphosphate:oxidized-thioredoxin 2'-oxidoreductase (EC 1.17.4.1), encoded by NBPJEL_08770 and NBPJEL_08775.
- ATP + dCDP <-> ADP + dCTP in the cytosol. ATP:dCDP phosphotransferase (EC 2.7.4.6), encoded by NBPJEL_05150.
- ATP + H+ + dCMP <-> ADP + dCDP in the cytosol. ATP:dCMP phosphotransferase (EC 2.7.4.14, 2.7.4.25), encoded by NBPJEL_05510.
- ATP + CDP <-> ADP + CTP in the cytosol. ATP:CDP phosphotransferase (EC 2.7.4.6), encoded by NBPJEL_05150.
- CTP + trdrd -> H2O + dCTP + trdox in the cytosol. 2'-Deoxyuridine 5'-triphosphate:oxydized-thioredoxin 2'-oxidoreductase (EC 1.17.4.2), encoded by NBPJEL_06180.
- H2O + CTP -> PPi + CMP + 2 H+ in the cytosol. CTP diphosphohydrolase (diphosphate-forming) (EC 3.6.1.-, 3.6.1.65, 3.6.1.8), encoded by NBPJEL_02280.
- ATP + 2'-Deoxy-5-hydroxymethylcytidine-5'-diphosphate -> ADP + 2'-Deoxy-5-hydroxymethylcytidine-5'-triphosphate in the cytosol. ATP:2'-deoxy-5-hydroxymethylcytidine-5'-diphosphate phosphotransferase (EC 2.7.4.6), encoded by NBPJEL_05150.
- H2O + dCMP -> Phosphate + Deoxycytidine in the cytosol. 2'-Deoxycytidine 5'-monophosphate phosphohydrolase (EC 3.1.3.-, 3.1.3.5), encoded by NBPJEL_04180 or NBPJEL_06520 or NBPJEL_06525 or NBPJEL_07115.
- H2O + H+ + Deoxycytidine -> NH3 + Deoxyuridine in the cytosol. Deoxycytidine aminohydrolase (EC 3.5.4.14, 3.5.4.5), encoded by NBPJEL_01930 or NBPJEL_04850.
- Phosphate + Deoxyuridine <-> Uracil + deoxyribose-1-phosphate in the cytosol. deoxyuridine:orthophosphate 2-deoxy-D-ribosyltransferase (EC 2.4.2.1, 2.4.2.23, 2.4.2.3), encoded by NBPJEL_01925.
- Uracil + PRPP -> PPi + H+ + UMP in the cytosol. UMP:diphosphate phospho-alpha-D-ribosyltransferase (EC 2.4.2.9), encoded by NBPJEL_03955 and NBPJEL_03175.
- H2O + UMP -> Phosphate + Uridine in the cytosol. Uridine 5'-monophosphate phosphohydrolase (EC 3.1.3.5), encoded by NBPJEL_04180 or NBPJEL_06520 or NBPJEL_06525 or NBPJEL_07115.
- Phosphate + Uridine <-> Uracil + Ribose 1-phosphate in the cytosol. Uridine:phosphate alpha-D-ribosyltransferase (EC 2.4.2.2, 2.4.2.3), encoded by NBPJEL_01925.
- Phosphate + Cytidine <-> Cytosine + Ribose 1-phosphate in the cytosol. Cytidine:orthophosphate alpha-D-ribosyltransferase (EC 2.4.2.2), encoded by NBPJEL_01925.
- ATP + H+ + UMP <-> ADP + UDP in the cytosol. ATP:UMP phosphotransferase (EC 2.7.4.14, 2.7.4.22, 2.7.4.4), encoded by NBPJEL_05365.
- Phosphate + Thymidine <-> Thymine + deoxyribose-1-phosphate in the cytosol. thymidine:phosphate deoxy-alpha-D-ribosyltransferase (EC 2.4.2.2, 2.4.2.4), encoded by NBPJEL_01925.
- H2O + H+ + dCMP -> NH3 + dUMP in the cytosol. dCMP aminohydrolase (EC 3.5.4.12), encoded by NBPJEL_04850.
- ATP + H+ + dUMP <-> ADP + dUDP in the cytosol. ATP:dUMP phosphotransferase (EC 2.7.4.4, 2.7.4.9), encoded by NBPJEL_06560.
- ATP + dUDP <-> ADP + dUTP in the cytosol. ATP:dUDP phosphotransferase (EC 2.7.4.6), encoded by NBPJEL_05150.
- H2O + dUTP -> PPi + 2 H+ + dUMP in the cytosol. dUTP nucleotidohydrolase (EC 3.6.1.19, 3.6.1.23), encoded by NBPJEL_05815.
- H2O + dUMP -> Phosphate + Deoxyuridine in the cytosol. 2'-Deoxyuridine 5'-monophosphate phosphohydrolase (EC 3.1.3.5), encoded by NBPJEL_04180 or NBPJEL_06520 or NBPJEL_06525 or NBPJEL_07115.
- 5-10-Methylenetetrahydrofolate + dUMP -> dTMP + Dihydrofolate in the cytosol. 5,10-Methylenetetrahydrofolate:dUMP C-methyltransferase (EC 2.1.1.45), encoded by NBPJEL_07400.
- H2O + dTMP -> Phosphate + Thymidine in the cytosol. Thymidylate 5'-phosphohydrolase (EC 3.1.3.35, 3.1.3.5), encoded by NBPJEL_04180 or NBPJEL_06520 or NBPJEL_06525 or NBPJEL_07115.
- ATP + H+ + dTMP <-> ADP + dTDP in the cytosol. ATP:dTMP phosphotransferase (EC 2.7.4.12, 2.7.4.13, 2.7.4.9), encoded by NBPJEL_06560.
- ATP + dTDP <-> ADP + TTP in the cytosol. ATP:dTDP phosphotransferase (EC 2.7.4.6), encoded by NBPJEL_05150.
- H2O + S-Dihydroorotate <-> H+ + N-Carbamoyl-L-aspartate in the cytosol. (S)-Dihydroorotate amidohydrolase (EC 3.5.2.3), encoded by NBPJEL_06810.
- H2O + CMP -> Phosphate + Cytidine in the cytosol. Cytidine-5'-monophosphate phosphohydrolase (EC 3.1.3.5, 3.1.3.91), encoded by NBPJEL_04180 or NBPJEL_06520 or NBPJEL_06525 or NBPJEL_07115.
- H2O + H+ + Cytidine -> NH3 + Uridine in the cytosol. Cytidine aminohydrolase (EC 3.5.4.5), encoded by NBPJEL_01930 or NBPJEL_04850.
- H2O + 2 ATP + L-Glutamine + H2CO3 -> 2 ADP + Phosphate + L-Glutamate + 2 H+ + Carbamoylphosphate in the cytosol. hydrogen-carbonate:L-glutamine amido-ligase (ADP-forming, carbamate-phosphorylating) (EC 6.3.5.5), encoded by NBPJEL_06800 and NBPJEL_06805.
- L-Aspartate + Carbamoylphosphate -> Phosphate + H+ + N-Carbamoyl-L-aspartate in the cytosol. Carbamoyl-phosphate:L-aspartate carbamoyltransferase (EC 2.1.3.2), encoded by NBPJEL_06815.
- NAD + S-Dihydroorotate <-> NADH + H+ + Orotate in the cytosol. (S)-dihydroorotate:NAD+ oxidoreductase (EC 1.3.1.14, 1.3.3.2), encoded by NBPJEL_06795 or NBPJEL_06790.
- PRPP + Orotate -> PPi + H+ + Orotidylic acid in the cytosol. Orotidine-5'-phosphate:diphosphate phospho-alpha-D-ribosyl-transferase (EC 2.4.2.10), encoded by NBPJEL_01905.
- H+ + Orotidylic acid -> CO2 + UMP in the cytosol. orotidine-5'-phosphate carboxy-lyase (UMP-forming) (EC 4.1.1.23), encoded by NBPJEL_01910.
- H2O + Hydrouracil -> H+ + 3-Ureidopropanoate in the cytosol. 5,6-Dihydrouracil amidohydrolase (EC 3.5.2.2), encoded by NBPJEL_03010.
- H2O + Dihydrothymine -> H+ + 3-Ureidoisobutyrate in the cytosol. 5,6-Dihydrothymine amidohydrolase (EC 3.5.2.2), encoded by NBPJEL_03010.
- UDP + trdrd -> H2O + dUDP + trdox in the cytosol. 2'-Deoxyuridine 5'-diphosphate:oxidized-thioredoxin 2'-oxidoreductase (EC 1.17.4.1), encoded by NBPJEL_08770 and NBPJEL_08775.
- ATP + UDP <-> ADP + UTP in the cytosol. ATP:UDP phosphotransferase (EC 2.7.4.6), encoded by NBPJEL_05150.
- H2O + UTP -> PPi + 2 H+ + UMP in the cytosol. Uridine triphosphate pyrophosphohydrolase (EC 3.6.1.19, 3.6.1.8), encoded by NBPJEL_02280.
- H2O + ATP + L-Glutamine + UTP -> ADP + Phosphate + L-Glutamate + CTP + 2 H+ in the cytosol. UTP:L-glutamine amido-ligase (ADP-forming) (EC 6.3.4.2), encoded by NBPJEL_08535.
- UTP + trdrd -> H2O + dUTP + trdox in the cytosol. 2'-Deoxyuridine 5'-triphosphate:oxydized-thioredoxin 2'-oxidoreductase (EC 1.17.4.2), encoded by NBPJEL_06180.
- ATP + NH3 + UTP -> ADP + Phosphate + CTP + 2 H+ in the cytosol. UTP:ammonia ligase(ADP-forming) (EC 6.3.4.2), encoded by NBPJEL_08535.

Genes: NBPJEL_05510, NBPJEL_05150, NBPJEL_04180, NBPJEL_06520, NBPJEL_06525, NBPJEL_07115, NBPJEL_06180, NBPJEL_01910, NBPJEL_04850, NBPJEL_01905, NBPJEL_06810, NBPJEL_02280, NBPJEL_01925, NBPJEL_03955, NBPJEL_03175, NBPJEL_08535, NBPJEL_06815, NBPJEL_06800, NBPJEL_06805, NBPJEL_06795, NBPJEL_06790, NBPJEL_06560, NBPJEL_01930, NBPJEL_03010, NBPJEL_08770, NBPJEL_08775, NBPJEL_05365, NBPJEL_05815, NBPJEL_07400